Pathway: Microbial metabolism in diverse environments - Spiroplasma ixodetis
KEGG pathway sixo01120
Organism: Spiroplasma ixodetis (Prokaryotes > Bacteria > Mycoplasmatota > Spiroplasma)
Genes are placed on KEGG's reference pathway by orthology. The organism may not use every step.
Only part of this genome's gene assignments is listed here.
Class: Pathway map

## Phosphate acetyltransferase-acetate kinase pathway, acetyl-CoA => acetate (module M00579, complete in this genome)
Step 1: Acetyl-CoA <=> Acetyl phosphate. Acetyl-CoA + Orthophosphate <=> CoA + Acetyl phosphate (R00230, EC 2.3.1.8). Catalysed by phosphate acetyltransferase: pta (SHM_08170).
Step 2: Acetyl phosphate <=> Acetate. ATP + Acetate <=> ADP + Acetyl phosphate (R00315, EC 2.7.2.1). Catalysed by acetate kinase: ackA (SHM_08160).

## Reductive pentose phosphate cycle (Calvin cycle) (module M00165, partly present)
Step 1: CO2 + D-Ribulose 1,5-bisphosphate <=> 3-Phospho-D-glycerate. Reaction R00024.
Step 2: 3-Phospho-D-glycerate <=> 3-Phospho-D-glyceroyl phosphate. ATP + 3-Phospho-D-glycerate <=> ADP + 3-Phospho-D-glyceroyl phosphate (R01512, EC 2.7.2.3). Catalysed by phosphoglycerate kinase: pgk (SHM_26720).
Step 3: 3-Phospho-D-glyceroyl phosphate <=> D-Glyceraldehyde 3-phosphate. D-Glyceraldehyde 3-phosphate + Orthophosphate + NAD+ <=> 3-Phospho-D-glyceroyl phosphate + NADH + H+ (R01061, EC 1.2.1.12). Catalysed by glyceraldehyde 3-phosphate dehydrogenase (phosphorylating): gapA (SHM_26730).
Step 4: D-Glyceraldehyde 3-phosphate <=> Glycerone phosphate (R01015, EC 5.3.1.1). Catalysed by triosephosphate isomerase (TIM): tpiA (SHM_06120).
Step 5: D-Glyceraldehyde 3-phosphate + Glycerone phosphate <=> D-Fructose 1,6-bisphosphate. D-Fructose 1,6-bisphosphate <=> Glycerone phosphate + D-Glyceraldehyde 3-phosphate (R01068, EC 4.1.2.13). Catalysed by fructose-bisphosphate aldolase, class II: SHM_05010.
Step 6: D-Fructose 1,6-bisphosphate <=> D-Fructose 6-phosphate. Reaction R00762.
Step 7: D-Fructose 6-phosphate + D-Glyceraldehyde 3-phosphate <=> D-Erythrose 4-phosphate + D-Xylulose 5-phosphate (R01067, EC 2.2.1.1). Catalysed by transketolase: tkt (SHM_21640).
Step 8: D-Erythrose 4-phosphate + Glycerone phosphate <=> Sedoheptulose 1,7-bisphosphate. Sedoheptulose 1,7-bisphosphate <=> Glycerone phosphate + D-Erythrose 4-phosphate (R01829, EC 4.1.2.13). Catalysed by fructose-bisphosphate aldolase, class II: SHM_05010.
Step 9: From the product of step 7: D-Erythrose 4-phosphate + D-Fructose 6-phosphate <=> Sedoheptulose 7-phosphate + D-Glyceraldehyde 3-phosphate. Reaction R08575.
Step 10: From the product of step 8: Sedoheptulose 1,7-bisphosphate <=> Sedoheptulose 7-phosphate. Reaction R01845.
Step 11: Sedoheptulose 7-phosphate + D-Glyceraldehyde 3-phosphate <=> D-Ribose 5-phosphate + D-Xylulose 5-phosphate (R01641, EC 2.2.1.1). Catalysed by transketolase: tkt.
Step 12: D-Ribose 5-phosphate <=> D-Ribulose 5-phosphate (R01056, EC 5.3.1.6). Catalysed by ribose 5-phosphate isomerase B: rpiB (SHM_05030).
Step 13: From the product of step 11: D-Xylulose 5-phosphate <=> D-Ribulose 5-phosphate. D-Ribulose 5-phosphate <=> D-Xylulose 5-phosphate (R01529, EC 5.1.3.1). Catalysed by ribulose-phosphate 3-epimerase: SHM_11920.
Step 14: D-Ribulose 5-phosphate <=> D-Ribulose 1,5-bisphosphate. Reaction R01523.

## Pentose phosphate pathway (Pentose phosphate cycle) (module M00004, partly present)
Step 1: beta-D-Glucose 6-phosphate <=> D-Glucono-1,5-lactone 6-phosphate. Reaction R02736 or R10907.
Step 2: D-Glucono-1,5-lactone 6-phosphate <=> 6-Phospho-D-gluconate. Reaction R02035.
Step 3: 6-Phospho-D-gluconate <=> D-Ribulose 5-phosphate. Reaction R01528 or R10221.
Step 4: D-Ribulose 5-phosphate <=> D-Xylulose 5-phosphate. Reaction R01529 (SHM_11920), as in step 13 of module M00165.
Step 5: From the product of step 3: D-Ribulose 5-phosphate <=> D-Ribose 5-phosphate. Reaction R01056 (rpiB), as in step 12 of module M00165.
Step 6: D-Ribose 5-phosphate + D-Xylulose 5-phosphate <=> Sedoheptulose 7-phosphate + D-Glyceraldehyde 3-phosphate. Reaction R01641 (tkt), as in step 11 of module M00165.
Step 7: Sedoheptulose 7-phosphate + D-Glyceraldehyde 3-phosphate <=> D-Erythrose 4-phosphate + D-Fructose 6-phosphate. Reaction R08575.
Step 8: D-Erythrose 4-phosphate + D-Xylulose 5-phosphate <=> D-Fructose 6-phosphate + D-Glyceraldehyde 3-phosphate. Reaction R01067 (tkt), as in step 7 of module M00165.
Step 9: D-Fructose 6-phosphate <=> alpha-D-Glucose 6-phosphate. alpha-D-Glucose 6-phosphate <=> D-Fructose 6-phosphate (R13199, EC 5.3.1.9). Catalysed by glucose-6-phosphate isomerase: pgi (SHM_22400).
Step 10: alpha-D-Glucose 6-phosphate <=> beta-D-Glucose 6-phosphate (R02739, EC 5.3.1.9). Catalysed by glucose-6-phosphate isomerase: pgi.

## Further reactions
* Glycine <=> L-Serine. 5,10-Methylenetetrahydrofolate + Glycine + H2O <=> Tetrahydrofolate + L-Serine (R00945, EC 2.1.2.1). Catalysed by glycine hydroxymethyltransferase: glyA (SHM_05040).
* 2-Phospho-D-glycerate <=> Phosphoenolpyruvate. 2-Phospho-D-glycerate <=> Phosphoenolpyruvate + H2O (R00658, EC 4.2.1.11). Catalysed by enolase 1/2/3: eno (SHM_06170).
* 10-Formyltetrahydrofolate <=> 5,10-Methenyltetrahydrofolate. 5,10-Methenyltetrahydrofolate + H2O <=> 10-Formyltetrahydrofolate + H+ (R01655, EC 3.5.4.9). Catalysed by methylenetetrahydrofolate dehydrogenase (NADP+) / methenyltetrahydrofolate cyclohydrolase: folD (SHM_11120).
* 5,10-Methenyltetrahydrofolate <=> 5,10-Methylenetetrahydrofolate. 5,10-Methylenetetrahydrofolate + NADP+ <=> 5,10-Methenyltetrahydrofolate + NADPH (R01220, EC 1.5.1.5). Catalysed by methylenetetrahydrofolate dehydrogenase (NADP+) / methenyltetrahydrofolate cyclohydrolase: folD.
* D-Fructose 6-phosphate <=> D-Fructose 1,6-bisphosphate. ATP + D-Fructose 6-phosphate <=> ADP + D-Fructose 1,6-bisphosphate (R00756, EC 2.7.1.11). Catalysed by 6-phosphofructokinase 1: pfkA (SHM_06180).
* Pyruvate <=> Phosphoenolpyruvate. ATP + Pyruvate <=> ADP + Phosphoenolpyruvate (R00200, EC 2.7.1.40). Catalysed by pyruvate kinase: pyk (SHM_06190).
* Pyruvate <=> Acetyl-CoA. Pyruvate + CoA + NAD+ <=> Acetyl-CoA + CO2 + NADH + H+ (R00209, EC 1.2.1.104). Catalysed by pyruvate dehydrogenase E1 component subunit beta: SHM_07770; dihydrolipoyl dehydrogenase: SHM_07750.
* 2-Oxoglutarate <=> Succinyl-CoA. 2-Oxoglutarate + CoA + NAD+ <=> Succinyl-CoA + CO2 + NADH + H+ (R08549, EC 1.2.1.105). Catalysed by dihydrolipoyl dehydrogenase: SHM_07750.
* D-Glyceraldehyde 3-phosphate <=> 3-Phospho-D-glycerate. D-Glyceraldehyde 3-phosphate + NADP+ + H2O <=> 3-Phospho-D-glycerate + NADPH + H+ (R01058, EC 1.2.1.9). Catalysed by glyceraldehyde-3-phosphate dehydrogenase (NADP+): gapN (SHM_21250).
* D-Ribose 5-phosphate <=> 5-Phospho-alpha-D-ribose 1-diphosphate. ATP + D-Ribose 5-phosphate <=> AMP + 5-Phospho-alpha-D-ribose 1-diphosphate (R01049, EC 2.7.6.1). Catalysed by ribose-phosphate pyrophosphokinase: SHM_01060.
* L-Serine <=> 5,10-Methylenetetrahydromethanopterin. L-Serine + 5,6,7,8-Tetrahydromethanopterin <=> 5,10-Methylenetetrahydromethanopterin + Glycine + H2O (R09099, EC 2.1.2.1). Catalysed by glycine hydroxymethyltransferase: glyA.
* 2-Phospho-D-glycerate <=> 3-Phospho-D-glycerate (R01518, EC 5.4.2.12). Catalysed by 2,3-bisphosphoglycerate-independent phosphoglycerate mutase: gpmI (SHM_06140).
* alpha-D-Glucose 6-phosphate <=> beta-D-Fructose 6-phosphate (R02740, EC 5.3.1.9). Catalysed by glucose-6-phosphate isomerase: pgi.
* D-Fructose 1-phosphate <=> Glycerone phosphate. D-Fructose 1-phosphate <=> Glycerone phosphate + D-Glyceraldehyde (R02568, EC 4.1.2.13). Catalysed by fructose-bisphosphate aldolase, class II: SHM_05010.
* D-Glucose 1-phosphate <=> alpha-D-Glucose 6-phosphate (R00959, EC 5.4.2.2). Catalysed by phosphoglucomutase: manB (SHM_12310).
* (S)-Lactate <=> Pyruvate. (S)-Lactate + NAD+ <=> Pyruvate + NADH + H+ (R00703, EC 1.1.1.27). Catalysed by L-lactate dehydrogenase: ldh (SHM_21260).
* D-Allose 6-phosphate <=> D-Allulose 6-phosphate (R09030, EC 5.3.1.6). Catalysed by ribose 5-phosphate isomerase B: rpiB.

## Modules complete in this genome
* Phosphate acetyltransferase-acetate kinase pathway, acetyl-CoA => acetate (M00579)
